Aminosugar metabolism in Lactobacillus jensenii 115 3 CHN
Subsystem of AGORA2 Lactobacillus jensenii 115 3 CHN, a genome-scale metabolic model of Lactobacillus jensenii 115 3 CHN, version 2.01. It holds 15 reactions and 19 genes.
Reactions are grouped by the subsystem they have in other AGORA2 strains.

1. N-Acetylneuraminate 9-Phosphate Pyruvate-Lyase (Pyruvate-Phosphorylating), EC 2.5.1.57
   N-acetyl-D-mannosamine 6-phosphate(2-) + Water + Phosphoenolpyruvate => N-Acetylneuraminate 9-phosphate + hydrogenphosphate  (cytoplasm)
   Genes: WP_006587146.1
   MetaNetX MNXR95288

2. Hexosaminidase, EC 3.2.1.52
   N,N-diacetylchitobiose + Water <=> 2 N-acetyl-D-glucosamine  (cytoplasm)
   Genes: HMPREF0974_RS00385
   MetaNetX MNXR5635

3. N-acetylmannosamine 6-phosphate epimerase, EC 5.1.3.9
   N-acetyl-D-mannosamine 6-phosphate(2-) <=> N-acetyl-D-glucosamine 6-phosphate(2-)  (cytoplasm)
   Genes: WP_006587272.1 or HMPREF0974_RS04005
   MetaNetX MNXR81674

4. N-Acetylglucosamine-6-Phosphate Deacetylase, EC 3.5.1.25
   N-acetyl-D-glucosamine 6-phosphate(2-) + Water => Acetate + D-Glucosamine 6-phosphate  (cytoplasm)
   Genes: HMPREF0974_RS07470 or WP_006586183.1
   Rhea 22939; KEGG R02059; MetaNetX MNXR95528

5. Glucosamine-6-Phosphate Deaminase, EC 3.5.99.6
   D-Glucosamine 6-phosphate + Water => D-Fructose 6-phosphate + Ammonium  (cytoplasm)
   Genes: HMPREF0974_RS05900 or WP_006587515.1
   Rhea 12175; KEGG R00765; MetaNetX MNXR99905

6. Glutamine-Fructose-6-Phosphate Transaminase, EC 2.6.1.16
   D-Fructose 6-phosphate + L-glutamine => D-Glucosamine 6-phosphate + L-glutamate  (cytoplasm)
   Genes: 575605.3.801.peg
   MetaNetX MNXR100107

7. UDPglucosamine 4-epimerase
   UDP-glucosamine <=> UDP-galactosamine  (cytoplasm)
   Genes: HMPREF0974_RS02205 or HMPREF0974_RS06010

8. UDP-N-Acetylglucosamine Diphosphorylase, EC 2.7.7.23
   N-Acetyl-D-glucosamine 1-phosphate + proton + UTP => Diphosphate + UDP-N-acetyl-alpha-D-glucosamine(2-)  (cytoplasm)
   Genes: 575605.3.974_5_4.peg
   MetaNetX MNXR105033

9. UDP-N-acetylglucosamine 2-epimerase, EC 5.1.3.14
   UDP-N-acetyl-alpha-D-glucosamine(2-) <=> UDP-N-acetyl-D-mannosamine  (cytoplasm)
   Genes: HMPREF0974_RS02310 or WP_006587072.1
   MetaNetX MNXR55976

10. beta-1,4-N-acetylmannosaminyltransferase, EC 2.4.1.187
   UDP-N-acetyl-D-mannosamine + Undecaprenyl diphospho N-acetyl-glucosamine <=> N-Acetyl-beta-D-mannosaminyl-1,4-N-acetyl-D- glucosaminyldiphosphoundecaprenol + proton + UDP  (cytoplasm)
   Genes: HMPREF0974_RS06265
   MetaNetX MNXR71097

11. UDP-N-acetyl-D-glucosamine 2-epimerase (Hydrolysis), EC 3.2.1.183, 5.1.3.14, 5.1.3.7
   Water + UDP-N-acetyl-alpha-D-glucosamine(2-) <=> N-acetyl-D-mannosamine + proton + UDP  (cytoplasm)
   Genes: HMPREF0974_RS02310 or WP_006587072.1
   KEGG R00414; MetaNetX MNXR105025

12. N-acetylneuraminate synthase, EC 2.5.1.56, 4.1.3.19
   N-acetyl-D-mannosamine + Water + Phosphoenolpyruvate => N-acetylneuraminate + hydrogenphosphate  (cytoplasm)
   Genes: WP_006587146.1
   MetaNetX MNXR26433

13. UDP-N-Acetylglucosamine 4-Epimerase, EC 5.1.3.7
   UDP-N-acetyl-alpha-D-glucosamine(2-) <=> UDP-N-acetyl-D-galactosamine(2-)  (cytoplasm)
   Genes: HMPREF0974_RS02205 or HMPREF0974_RS06010
   MetaNetX MNXR55978

14. UDP-N-acetylglucosamine 1-carboxyvinyltransferase (EC 2.5.1.7)
   Phosphoenolpyruvate + UDP-N-acetyl-alpha-D-glucosamine(2-) <=> hydrogenphosphate + UDP-N-acetyl-3-O-(1-carboxyvinyl)-D-glucosamine  (cytoplasm)
   Genes: HMPREF0974_RS04995 or WP_006585912.1
   MetaNetX MNXR55980

15. UDPgalactopyranose mutase, EC 5.4.99.9
   UDP-D-galactose(2-) => UDP-D-galacto-1,4-furanose  (cytoplasm)
   Genes: HMPREF0974_RS03865 or WP_022091133.1
   MetaNetX MNXR55999